One subsystem of Lactobacillus rhamnosus strain 541_LRHA (Tjmoutinho/Lactobacillus), a genome-scale metabolic model of Lacticaseibacillus rhamnosus: 3 reactions and 6 genes.
The model file names no subsystems; reactions are grouped by the subsystem or pathway that their identifiers have in BiGG, VMH, KEGG or MetaCyc, so a group may be only a fragment of its pathway.

- Sedoheptulose 1,7-bisphosphate <=> Glycerone-phosphate + D-Erythrose4-phosphate in the cytosol. Sedoheptulose 1,7-bisphosphate D-glyceraldehyde-3-phosphate-lyase (EC 4.1.2.-, 4.1.2.13), encoded by 47715__SBML_DOTkSBML_DOT__peg_._137 or 47715__SBML_DOTkSBML_DOT__peg_._1901 or 47715__SBML_DOTkSBML_DOT__peg_._2381 or 47715__SBML_DOTkSBML_DOT__peg_._2957.
- H2O + Sedoheptulose 1,7-bisphosphate => Phosphate + Sedoheptulose7-phosphate in the cytosol. Sedoheptulose 1,7-bisphosphate 1-phosphohydrolase (EC 3.1.3.11, 3.1.3.37), encoded by 47715__SBML_DOTkSBML_DOT__peg_._2488.
- Phosphate + D-fructose-6-phosphate => H2O + Acetylphosphate + D-Erythrose4-phosphate in the cytosol. D-fructose-6-phosphate D-erythrose-4-phosphate-lyase (adding phosphate; acetyl-phosphate-forming) (EC 4.1.2.22), encoded by 47715__SBML_DOTkSBML_DOT__peg_._1953.

Subsystem: Carbon fixation in photosynthetic organisms